One subsystem of Path2Models BMID000000140825, a genome-scale metabolic model of Selenomonas sputigena (strain ATCC 35185 / DSM 20758 / VPI D19B-28): 10 reactions and 19 genes.
The model assigns no subsystems; reactions are grouped by the KEGG pathway of their KEGG reaction, so a group may be only a fragment of its pathway. Arrows are two-way because the pipeline did not curate directions.

1. 1-(5-phospho-D-ribosyl)-ATP:diphosphate phospho-alpha-D-ribosyl-transferase, EC 2.4.2.17
   ATP + 5-phosphoribosyl diphosphate ⇌ diphosphate(3-) + 1-(5-phospho-D-ribosyl)-ATP  (intracellular)
   Genes: Selsp_1128 or Selsp_1130 or MetaCyc_GCBU_1160_MONOMER

2. Phosphoribosyl-ATP pyrophosphohydrolase, EC 3.6.1.31
   H(+) + diphosphate(3-) + 1-(5-phosphoribosyl)-5'-AMP ⇌ 1-(5-phospho-D-ribosyl)-ATP + H2O  (intracellular)
   Genes: Selsp_1136 or MetaCyc_GCBU_1166_MONOMER

3. 5-Amino-2-oxopentanoate:2-oxoglutarate aminotransferase, EC 2.6.1.9
   3-(imidazol-4-yl)-2-oxopropyl phosphate(2-) + L-glutamate ⇌ L-histidinol phosphate(1-) + 2-oxoglutarate  (intracellular)
   Genes: Selsp_0300 or MetaCyc_GCBU_308_MONOMER

4. L-Histidinol-phosphate phosphohydrolase, EC 3.1.3.15
   L-histidinol(1+) + phosphate ⇌ L-histidinol phosphate(1-) + H2O  (intracellular)
   Genes: Selsp_1766 or Selsp_2058 or MetaCyc_GCBU_2124_MONOMER

5. D-erythro-1-(Imidazol-4-yl)glycerol 3-phosphate hydro-lyase, EC 4.2.1.19
   3-(imidazol-4-yl)-2-oxopropyl phosphate(2-) + H2O ⇌ D-erythro-1-(imidazol-4-yl)glycerol 3-phosphate(2-)  (intracellular)
   Genes: Selsp_1132 or MetaCyc_GCBU_1162_MONOMER

6. R04558, EC 2.4.2.-, 4.1.3.-
   H(+) + D-erythro-1-(imidazol-4-yl)glycerol 3-phosphate(2-) + 5-amino-1-(5-phospho-D-ribosyl)imidazole-4-carboxamide(2-) + L-glutamate ⇌ 5-[(5-phospho-1-deoxy-D-ribulos-1-ylimino)methylamino]-1-(5-phospho-D-ribosyl)imidazole-4-carboxamide + L-glutamine zwitterion  (intracellular)
   Genes: Selsp_1135 or Selsp_1133 or MetaCyc_GCBU_1165_MONOMER

7. N-(5'-Phospho-D-ribosylformimino)-5-amino-1- (5''-phospho-D-ribosyl)-4-imidazolecarboxamide ketol-isomerase, EC 5.3.1.16
   1-(5-phospho-D-ribosyl)-5-[(5-phospho-D-ribosylamino)methylideneamino]imidazole-4-carboxamide(4-) ⇌ 5-[(5-phospho-1-deoxy-D-ribulos-1-ylimino)methylamino]-1-(5-phospho-D-ribosyl)imidazole-4-carboxamide  (intracellular)
   Genes: Selsp_1134 or MetaCyc_GCBU_1164_MONOMER or MetaCyc_GCBU_1165_MONOMER

8. 1-(5-phospho-D-ribosyl)-AMP 1,6-hydrolase, EC 3.5.4.19
   1-(5-phospho-D-ribosyl)-5-[(5-phospho-D-ribosylamino)methylideneamino]imidazole-4-carboxamide(4-) ⇌ 1-(5-phosphoribosyl)-5'-AMP + H2O  (intracellular)
   Genes: Selsp_1136 or MetaCyc_GCBU_1166_MONOMER

9. L-histidinal:NAD+ oxidoreductase, EC 1.1.1.23
   H2O + L-histidinal + NAD(+) ⇌ 2 H(+) + NADH(2-) + L-histidine zwitterion  (intracellular)
   Genes: Selsp_1131 or MetaCyc_GCBU_1161_MONOMER

10. L-Histidinol:NAD+ oxidoreductase, EC 1.1.1.23
   H(+) + NADH(2-) + L-histidinal ⇌ L-histidinol(1+) + NAD(+)  (intracellular)
   Genes: Selsp_1131 or MetaCyc_GCBU_1161_MONOMER

Subsystem: Histidine metabolism